Organism: Rattus norvegicus
Category: Metabolic

Summary:
A triglyceride (TG, triacylglycerol, TAG, or triacylglyceride) is an ester derived from glycerol and three fatty acids. Triglycerides are the main constituents of body fat in humans and other animals, as well as vegetable fat. They are also present in the blood to enable the bidirectional transference of adipose fat and blood glucose from the liver, and are a major component of human skin oils (Wikipedia). De novo biosynthesis of triglycerides is also known as the phosphatidic acid pathway, and it is mainly associated with the liver and adipose tissue. All membrane-localized enzymes are coloured dark green in the image. First, dihydroxyacetone phosphate (or glycerone phosphate) from glycolysis is used by the cytosolic enzyme glycerol-3-phosphate dehydrogenase [NAD(+)] to synthesize sn-glycerol 3-phosphate. Second, the mitochondrial outer membrane enzyme glycerol-3-phosphate acyltransferase esterifies an acyl-group to the sn-1 position of sn-glycerol 3-phosphate to form 1-acyl-sn-glycerol 3-phosphate (lysophosphatidic acid or LPA). The next three steps are localized to the endoplasmic reticulum membrane. The enzyme 1-acyl-sn-glycerol-3-phosphate acyltransferase converts LPA into phosphatidic acid (1,2-diacyl-sn-glycerol 3-phosphate) by esterifying an acyl-group to the sn-2 position of the glycerol backbone. Next, magnesium-dependent phosphatidate phosphatase catalyzes the conversion of phosphatidic acid into diacylglycerol. Last, the enzyme diacylglycerol O-acyltransferase synthesizes triacylglycerol from diacylglycerol and a fatty acyl-CoA.

Proteins:
Glycerol-3-phosphate dehydrogenase [NAD(+)] (Gpd1l, D3ZAP9); Glycerol-3-phosphate acyltransferase 2, mitochondrial (Gpat2, D3ZI76); 1-acylglycerol-3-phosphate O-acyltransferase 1; Lipin 2; Diacylglycerol O-acyltransferase 1 (Dgat1, Q9ERM3)

Metabolites:
Clupanodonoyl-CoA; Coenzyme A; DG(16:0/20:5(5Z,8Z,11Z,14Z,17Z)/0:0); Dihydroxyacetone phosphate; Eicosapentaenoyl-CoA; Glycerol 3-phosphate; Hydrogen Ion; LPA(16:0/0:0); NAD; NADH; PA(16:0/20:5(5Z,8Z,11Z,14Z,17Z)); Palmityl-CoA; Phosphate; TG(16:0/20:5(5Z,8Z,11Z,14Z,17Z)/22:5(7Z,10Z,13Z,16Z,19Z)); Water

Reactions and transport:
1. NADH + Dihydroxyacetone phosphate + Hydrogen Ion => NAD + Glycerol 3-phosphate; enzyme: Glycerol-3-phosphate dehydrogenase [NAD(+)], cytoplasmic (Gpd1l)
2. Palmityl-CoA + Glycerol 3-phosphate => Coenzyme A + LPA(16:0/0:0); enzyme: Glycerol-3-phosphate acyltransferase 2, mitochondrial (Gpat2)
3. Transport: LPA(16:0/0:0) [Mitochondrial Outer Membrane] => LPA(16:0/0:0) [Endoplasmic Reticulum Membrane]
4. Eicosapentaenoyl-CoA + LPA(16:0/0:0) => Coenzyme A + PA(16:0/20:5(5Z,8Z,11Z,14Z,17Z)); enzyme: 1-acylglycerol-3-phosphate O-acyltransferase 1
5. Water + PA(16:0/20:5(5Z,8Z,11Z,14Z,17Z)) => DG(16:0/20:5(5Z,8Z,11Z,14Z,17Z)/0:0) + Phosphate; enzyme: Lipin 2
6. Clupanodonoyl-CoA + DG(16:0/20:5(5Z,8Z,11Z,14Z,17Z)/0:0) => Coenzyme A + TG(16:0/20:5(5Z,8Z,11Z,14Z,17Z)/22:5(7Z,10Z,13Z,16Z,19Z)); enzyme: Diacylglycerol O-acyltransferase (Dgat1)

Linked pathways:
Glycolysis via Dihydroxyacetone phosphate

Pathway: De Novo Triacylglycerol Biosynthesis TG(16:0/20:5(5Z,8Z,11Z,14Z,17Z)/22:5(7Z,10Z,13Z,16Z,19Z)) (SMP0089436, PW090456)